Phenylalanine metabolism in Gloeobacter kilaueensis JS1
Subsystem of KBase model GCF_000484535.1, a genome-scale metabolic model of Gloeobacter kilaueensis JS1. It holds 4 reactions and 4 genes.
The model file names no subsystems; reactions are grouped by the subsystem or pathway that their identifiers have in BiGG, VMH, KEGG or MetaCyc, so a group may be only a fragment of its pathway.

1. 2-phenylacetamide amidohydrolase, EC 3.5.1.4
   H2O + H+ + 2-Phenylacetamide <-> NH3 + PACT  (cytosol)
   Genes: GKIL_RS00090
   KEGG R02540

2. L-phenylalanine carboxy-lyase (phenylethylamine-forming), EC 4.1.1.28, 4.1.1.53
   L-Phenylalanine + H+ -> CO2 + Phenethylamine  (cytosol)
   Genes: GKIL_RS14495
   KEGG R00699

3. L-Phenylalanine:2-oxoglutarate aminotransferase, EC 2.6.1.1, 2.6.1.5, 2.6.1.57
   2-Oxoglutarate + L-Phenylalanine <-> L-Glutamate + Phenylpyruvate  (cytosol)
   Genes: GKIL_RS12275
   KEGG R00694

4. Phenylpyruvate:oxygen oxidoreductase (hydroxylating,decarboxylating), EC 1.13.11.27
   O2 + Phenylpyruvate -> CO2 + 2-Hydroxyphenylacetate  (cytosol)
   Genes: GKIL_RS03885
   KEGG R01372

Genes: GKIL_RS00090, GKIL_RS03885, GKIL_RS14495, GKIL_RS12275